Pathway: Metabolic pathways - Leptothrix cholodnii (part 4 of 9)
KEGG pathway lch01100
Organism: Leptothrix cholodnii (Prokaryotes > Bacteria > Betaproteobacteria > Leptothrix)
Projected from a reference pathway through KEGG orthologs, so not all of it need apply to this organism.

## Serine biosynthesis, glycerate-3P => serine (module M00020, complete in this genome)
3) O-Phospho-L-serine <=> L-Serine. O-Phospho-L-serine + H2O <=> L-Serine + Orthophosphate (R00582, EC 3.1.3.3). Catalysed by phosphoserine phosphatase: Lcho_2007.

## Phenylalanine biosynthesis, chorismate => phenylpyruvate => phenylalanine (module M00024, complete in this genome)
1) Chorismate <=> Prephenate (R01715, EC 5.4.99.5). Catalysed by chorismate mutase / prephenate dehydratase: Lcho_0961.
2) Prephenate <=> Phenylpyruvate. Prephenate <=> Phenylpyruvate + H2O + CO2 (R01373, EC 4.2.1.51). Catalysed by chorismate mutase / prephenate dehydratase: Lcho_0961.
3) Phenylpyruvate <=> L-Phenylalanine. L-Phenylalanine + 2-Oxoglutarate <=> Phenylpyruvate + L-Glutamate (R00694, EC 2.6.1.57, 2.6.1.9). Catalysed by histidinol-phosphate aminotransferase: Lcho_1588; aromatic-amino-acid transaminase: Lcho_0924, Lcho_1051.

## Proline biosynthesis, glutamate => proline (module M00015, complete in this genome)
1) L-Glutamate <=> L-Glutamyl 5-phosphate. ATP + L-Glutamate <=> ADP + L-Glutamyl 5-phosphate (R00239, EC 2.7.2.11). Catalysed by glutamate 5-kinase: Lcho_3274.
2) L-Glutamyl 5-phosphate <=> L-Glutamate 5-semialdehyde. L-Glutamate 5-semialdehyde + Orthophosphate + NADP+ <=> L-Glutamyl 5-phosphate + NADPH + H+ (R03313, EC 1.2.1.41). Catalysed by glutamate-5-semialdehyde dehydrogenase: Lcho_4007.
3) L-Glutamate 5-semialdehyde <=> (S)-1-Pyrroline-5-carboxylate. L-Glutamate 5-semialdehyde <=> (S)-1-Pyrroline-5-carboxylate + H2O (R03314). Non-enzymatic.
4) (S)-1-Pyrroline-5-carboxylate <=> L-Proline. L-Proline + NADP+ <=> (S)-1-Pyrroline-5-carboxylate + NADPH + H+ (R01251, EC 1.5.1.2). Catalysed by pyrroline-5-carboxylate reductase: Lcho_1627.

## Assimilatory nitrate reduction, nitrate => ammonia (module M00531, complete in this genome)
1) Nitrate <=> Nitrite. Reaction R00798 (Lcho_2680, Lcho_1343, Lcho_1340), as in step 1 of module M00529.
2) Nitrite <=> Ammonia. Ammonia + 3 NAD+ + 2 H2O <=> Nitrite + 3 NADH + 3 H+ (R00787, EC 1.7.1.15, 1.7.1.4). Catalysed by nitrite reductase (NADH) large subunit: Lcho_0178; nitrite reductase (NADH) small subunit: Lcho_0177; nitrite reductase [NAD(P)H] small subunit: Lcho_2679; nitrite reductase [NAD(P)H] large subunit: Lcho_2678. Alternatively: Ammonia + 3 NADP+ + 2 H2O <=> Nitrite + 3 NADPH + 3 H+ (R00789, EC 1.7.1.4). Catalysed by nitrite reductase [NAD(P)H] small subunit: Lcho_2679; nitrite reductase [NAD(P)H] large subunit: Lcho_2678.

## Pyruvate oxidation, pyruvate => acetyl-CoA (module M00307, complete in this genome)
1) Pyruvate + Thiamin diphosphate => 2-(alpha-Hydroxyethyl)thiamine diphosphate. Pyruvate + Thiamin diphosphate <=> 2-(alpha-Hydroxyethyl)thiamine diphosphate + CO2 (R00014, EC 1.2.4.1, 2.2.1.6). Catalysed by pyruvate dehydrogenase E1 component: Lcho_1646; acetolactate synthase I/II/III large subunit: Lcho_2893; acetolactate synthase I/III small subunit: Lcho_2892.
2) 2-(alpha-Hydroxyethyl)thiamine diphosphate + Enzyme N6-(lipoyl)lysine <=> [Dihydrolipoyllysine-residue acetyltransferase] S-acetyldihydrolipoyllysine + Thiamin diphosphate (R03270, EC 1.2.4.1). Catalysed by pyruvate dehydrogenase E1 component: Lcho_1646.
3) [Dihydrolipoyllysine-residue acetyltransferase] S-acetyldihydrolipoyllysine => Acetyl-CoA + Enzyme N6-(dihydrolipoyl)lysine. Acetyl-CoA + Enzyme N6-(dihydrolipoyl)lysine <=> CoA + [Dihydrolipoyllysine-residue acetyltransferase] S-acetyldihydrolipoyllysine (R02569, EC 2.3.1.12). Catalysed by pyruvate dehydrogenase E2 component (dihydrolipoyllysine-residue acetyltransferase): Lcho_1647.
* Alternative to steps 1-3: Pyruvate <=> Acetyl-CoA. Pyruvate + CoA + NAD+ <=> Acetyl-CoA + CO2 + NADH + H+ (R00209, EC 1.2.1.104). Catalysed by pyruvate dehydrogenase E1 component: Lcho_1646; dihydrolipoyl dehydrogenase: Lcho_1648, Lcho_2881; pyruvate dehydrogenase E2 component (dihydrolipoyllysine-residue acetyltransferase): Lcho_1647. Alternatively: 2 Reduced ferredoxin + Acetyl-CoA + CO2 + 2 H+ <=> 2 Oxidized ferredoxin + Pyruvate + CoA (R01196, EC 1.2.7.1). Catalysed by pyruvate ferredoxin oxidoreductase alpha subunit: Lcho_2150; pyruvate ferredoxin oxidoreductase beta subunit: Lcho_2151; pyruvate ferredoxin oxidoreductase gamma subunit: Lcho_2149.
4) Enzyme N6-(dihydrolipoyl)lysine <=> Enzyme N6-(lipoyl)lysine. Reaction R07618 (Lcho_1648, Lcho_2881), as in step 6 of module M00009.

## Phosphatidylethanolamine (PE) biosynthesis, PA => PS => PE (module M00093, complete in this genome)
1) Phosphatidate <=> CDP-diacylglycerol. CTP + Phosphatidate <=> Diphosphate + CDP-diacylglycerol (R01799, EC 2.7.7.41). Catalysed by phosphatidate cytidylyltransferase: Lcho_2845.
2) CDP-diacylglycerol <=> Phosphatidylserine. CDP-diacylglycerol + L-Serine <=> CMP + Phosphatidylserine (R01800, EC 2.7.8.8). Catalysed by CDP-diacylglycerol---serine O-phosphatidyltransferase: Lcho_2890.
3) Phosphatidylserine <=> Phosphatidylethanolamine. Phosphatidylserine <=> Phosphatidylethanolamine + CO2 (R02055, EC 4.1.1.65). Catalysed by phosphatidylserine decarboxylase: Lcho_3604, Lcho_4251.

## Arginine biosynthesis, ornithine => arginine (module M00844, complete in this genome)
1) Carbamoyl phosphate + L-Ornithine <=> L-Citrulline. Carbamoyl phosphate + L-Ornithine <=> Orthophosphate + L-Citrulline (R01398, EC 2.1.3.3). Catalysed by ornithine carbamoyltransferase: Lcho_0907.
2) L-Citrulline + L-Aspartate <=> N-(L-Arginino)succinate. ATP + L-Citrulline + L-Aspartate <=> AMP + Diphosphate + N-(L-Arginino)succinate (R01954, EC 6.3.4.5). Catalysed by argininosuccinate synthase: Lcho_0912.
3) N-(L-Arginino)succinate <=> L-Arginine + Fumarate. N-(L-Arginino)succinate <=> Fumarate + L-Arginine (R01086, EC 4.3.2.1). Catalysed by argininosuccinate lyase: Lcho_3091.

## GDP-Man biosynthesis, Fru-6P => GDP-Man (module M01000, complete in this genome)
1) D-Fructose 6-phosphate <=> D-Mannose 6-phosphate. D-Mannose 6-phosphate <=> D-Fructose 6-phosphate (R00772, EC 5.3.1.8). Catalysed by mannose-1-phosphate guanylyltransferase / mannose-6-phosphate isomerase: Lcho_0623, Lcho_2348.
2) D-Mannose 6-phosphate <=> D-Mannose 1-phosphate (R01818, EC 5.4.2.8). Catalysed by phosphomannomutase: Lcho_2443.
3) D-Mannose 1-phosphate <=> GDP-mannose. GTP + D-Mannose 1-phosphate <=> Diphosphate + GDP-mannose (R00885, EC 2.7.7.13). Catalysed by mannose-1-phosphate guanylyltransferase / mannose-6-phosphate isomerase: Lcho_0623, Lcho_2348.

## Cysteine biosynthesis, serine => cysteine (module M00021, complete in this genome)
1) L-Serine <=> O-Acetyl-L-serine. L-Serine + Acetyl-CoA <=> O-Acetyl-L-serine + CoA (R00586, EC 2.3.1.30). Catalysed by serine O-acetyltransferase: Lcho_1220.
2) O-Acetyl-L-serine + Hydrogen sulfide <=> L-Cysteine. O-Acetyl-L-serine + Hydrogen sulfide <=> L-Cysteine + Acetate (R00897, EC 2.5.1.47). Catalysed by cysteine synthase: Lcho_3398.

## Glutathione biosynthesis, glutamate => glutathione (module M00118, complete in this genome)
1) L-Glutamate <=> gamma-L-Glutamyl-L-cysteine. ATP + L-Glutamate + L-Cysteine <=> ADP + Orthophosphate + gamma-L-Glutamyl-L-cysteine (R00894, EC 6.3.2.2). Catalysed by glutamate---cysteine ligase: Lcho_1925, Lcho_3940; glutamate---cysteine ligase / carboxylate-amine ligase: Lcho_3225.
2) gamma-L-Glutamyl-L-cysteine <=> Glutathione. ATP + gamma-L-Glutamyl-L-cysteine + Glycine <=> ADP + Orthophosphate + Glutathione (R00497, EC 6.3.2.3). Catalysed by glutathione synthase: Lcho_3909.

## Benzene degradation, benzene => catechol (module M00548, complete in this genome)
1) Benzene <=> Phenol. Benzene + Oxygen + NADH + H+ <=> Phenol + NAD+ + H2O (R10042, EC 1.14.13.244). Catalysed by phenol/toluene 2-monooxygenase (NADH) P3/A3: Lcho_3360; phenol/toluene 2-monooxygenase (NADH) P1/A1: Lcho_3362; phenol/toluene 2-monooxygenase (NADH) P2/A2: Lcho_3361; phenol/toluene 2-monooxygenase (NADH) P4/A4: Lcho_3359; phenol/toluene 2-monooxygenase (NADH) P5/A5: Lcho_3358; phenol/toluene 2-monooxygenase (NADH) P0/A0: Lcho_3363.
2) Phenol <=> Catechol. Phenol + Oxygen + NADH + H+ <=> Catechol + NAD+ + H2O (R10043, EC 1.14.13.244). Catalysed by phenol/toluene 2-monooxygenase (NADH) P3/A3: Lcho_3360; phenol/toluene 2-monooxygenase (NADH) P1/A1: Lcho_3362; phenol/toluene 2-monooxygenase (NADH) P2/A2: Lcho_3361; phenol/toluene 2-monooxygenase (NADH) P4/A4: Lcho_3359; phenol/toluene 2-monooxygenase (NADH) P5/A5: Lcho_3358; phenol/toluene 2-monooxygenase (NADH) P0/A0: Lcho_3363.

## Phosphate acetyltransferase-acetate kinase pathway, acetyl-CoA => acetate (module M00579, complete in this genome)
1) Acetyl-CoA <=> Acetyl phosphate. Acetyl-CoA + Orthophosphate <=> CoA + Acetyl phosphate (R00230, EC 2.3.1.8). Catalysed by phosphate acetyltransferase: Lcho_2797.
2) Acetyl phosphate <=> Acetate. ATP + Acetate <=> ADP + Acetyl phosphate (R00315, EC 2.7.2.1). Catalysed by acetate kinase: Lcho_0560, Lcho_2798.

## Salicylate degradation, salicylate => gentisate (module M00638, complete in this genome)
1) Salicylate <=> 2,5-Dihydroxybenzoate. Salicylate + NADH + Oxygen + H+ <=> 2,5-Dihydroxybenzoate + NAD+ + H2O (R07709, EC 1.14.13.172). Catalysed by naphthalene 1,2-dioxygenase ferredoxin component: Lcho_0795; naphthalene 1,2-dioxygenase ferredoxin reductase component: Lcho_0800; salicylate 5-hydroxylase large subunit: Lcho_0797; salicylate 5-hydroxylase small subunit: Lcho_0796. Alternatively: Salicylate + NADPH + Oxygen + H+ <=> 2,5-Dihydroxybenzoate + NADP+ + H2O (R07710, EC 1.14.13.172). Catalysed by naphthalene 1,2-dioxygenase ferredoxin component: Lcho_0795; naphthalene 1,2-dioxygenase ferredoxin reductase component: Lcho_0800; salicylate 5-hydroxylase large subunit: Lcho_0797; salicylate 5-hydroxylase small subunit: Lcho_0796.

## Glycogen degradation, glycogen => glucose-6P (module M00855, complete in this genome)
1) Starch <=> D-Glucose 1-phosphate. Starch + Orthophosphate <=> Amylose + D-Glucose 1-phosphate (R02111, EC 2.4.1.1). Catalysed by glycogen phosphorylase: Lcho_1891; 4-alpha-glucanotransferase: Lcho_3896; glycogen debranching enzyme: Lcho_1887.
2) D-Glucose 1-phosphate <=> D-Glucose 6-phosphate (R08639, EC 5.4.2.2). Catalysed by phosphoglucomutase: Lcho_1888.

## Proline degradation, proline => glutamate (module M00970, complete in this genome)
1) L-Proline <=> (S)-1-Pyrroline-5-carboxylate. L-Proline + Quinone <=> (S)-1-Pyrroline-5-carboxylate + Hydroquinone (R01253, EC 1.5.5.2). Catalysed by RHH-type transcriptional regulator, proline utilization regulon repressor / proline dehydrogenase / delta 1-pyrroline-5-carboxylate dehydrogenase: Lcho_1628.
2) (S)-1-Pyrroline-5-carboxylate <=> L-Glutamate 5-semialdehyde. L-Glutamate 5-semialdehyde <=> (S)-1-Pyrroline-5-carboxylate + H2O (R03314). Non-enzymatic.
3) L-Glutamate 5-semialdehyde <=> L-Glutamate. L-Glutamate 5-semialdehyde + NADP+ + H2O <=> L-Glutamate + NADPH + H+ (R13148, EC 1.2.1.88). Catalysed by RHH-type transcriptional regulator, proline utilization regulon repressor / proline dehydrogenase / delta 1-pyrroline-5-carboxylate dehydrogenase: Lcho_1628.

## GDP-L-Fuc biosynthesis, GDP-Man => GDP-L-Fuc (module M01016, complete in this genome)
1) GDP-mannose <=> GDP-4-dehydro-6-deoxy-D-mannose. GDP-mannose <=> GDP-4-dehydro-6-deoxy-D-mannose + H2O (R00888, EC 4.2.1.47). Catalysed by GDPmannose 4,6-dehydratase: Lcho_0627, Lcho_2349.
2) GDP-4-dehydro-6-deoxy-D-mannose <=> GDP-L-fucose. GDP-L-fucose + NADP+ <=> GDP-4-dehydro-6-deoxy-D-mannose + NADPH + H+ (R05692, EC 1.1.1.271). Catalysed by GDP-L-fucose synthase: Lcho_0624, Lcho_2350.

## UDP-GlcA/GalA biosynthesis, UDP-Glc => UDP-GlcA => UDP-GalA (module M00999, complete in this genome)
1) UDP-glucose <=> UDP-glucuronate. UDP-glucose + H2O + 2 NAD+ <=> UDP-glucuronate + 2 NADH + 2 H+ (R00286, EC 1.1.1.22). Catalysed by UDPglucose 6-dehydrogenase: Lcho_2323.
2) UDP-glucuronate <=> UDP-D-galacturonate (R01385, EC 5.1.3.6). Catalysed by UDP-glucuronate 4-epimerase: Lcho_2294, Lcho_3079.

## UDP-ManNAcA biosynthesis, UDP-GlcNAc => UDP-ManNAcA (module M01014, complete in this genome)
1) UDP-N-acetyl-alpha-D-glucosamine <=> UDP-N-acetyl-D-mannosamine (R00420, EC 5.1.3.14). Catalysed by UDP-N-acetylglucosamine 2-epimerase (non-hydrolysing): Lcho_0642, Lcho_1385.
2) UDP-N-acetyl-D-mannosamine <=> UDP-N-acetyl-D-mannosaminouronate. UDP-N-acetyl-D-mannosamine + 2 NAD+ + H2O <=> UDP-N-acetyl-D-mannosaminouronate + 2 NADH + 2 H+ (R03317, EC 1.1.1.336). Catalysed by UDP-N-acetyl-D-mannosaminuronic acid dehydrogenase: Lcho_0641.

## Dicarboxylate-hydroxybutyrate cycle (module M00374, partly present)
1) Acetyl-CoA <=> Pyruvate. Reaction R01196 (Lcho_2150, Lcho_2151, Lcho_2149), as in the alternative to steps 1-3 of module M00307.
2) Pyruvate <=> Phosphoenolpyruvate. ATP + Pyruvate + H2O <=> AMP + Phosphoenolpyruvate + Orthophosphate (R00199, EC 2.7.9.2). Catalysed by pyruvate, water dikinase: Lcho_2833.
3) Phosphoenolpyruvate <=> Oxaloacetate. Orthophosphate + Oxaloacetate <=> H2O + Phosphoenolpyruvate + CO2 (R00345, EC 4.1.1.31). Catalysed by phosphoenolpyruvate carboxylase: Lcho_0763.
4) Oxaloacetate <=> (S)-Malate. Reaction R00342 (Lcho_2708), as in step 10 of module M00009.
5) (S)-Malate <=> Fumarate. Reaction R01082 (Lcho_3065), as in step 9 of module M00009.
6) Fumarate <=> Succinate. Reaction R02164 (Lcho_2704, Lcho_2703, Lcho_2706, Lcho_2705), as in step 8 of module M00009.
7) Succinate <=> Succinyl-CoA. Reaction R00405 (Lcho_0494, Lcho_2700, Lcho_0495, Lcho_2699), as in step 7 of module M00009.
8) Succinyl-CoA <=> Succinate semialdehyde. Reaction R09280. No gene is listed for this step.
9) Succinate semialdehyde <=> 4-Hydroxybutanoic acid. Reaction R09281. No gene is listed for this step.
10) 4-Hydroxybutanoic acid <=> 4-Hydroxybutyryl-CoA. Reaction R09279. No gene is listed for this step.
11) 4-Hydroxybutyryl-CoA <=> Crotonoyl-CoA. 4-Hydroxybutyryl-CoA <=> Crotonoyl-CoA + H2O (R10782, EC 4.2.1.120). Catalysed by 4-hydroxybutyryl-CoA dehydratase / vinylacetyl-CoA-Delta-isomerase: Lcho_2993.
12) Crotonoyl-CoA <=> (S)-3-Hydroxybutanoyl-CoA. Reaction R03026 (Lcho_0266), as in step 26 of module M00087.
13) (S)-3-Hydroxybutanoyl-CoA <=> Acetoacetyl-CoA. Reaction R01975 (Lcho_0845, Lcho_4031), as in step 27 of module M00087.
14) Acetoacetyl-CoA <=> Acetyl-CoA. Reaction R00238 (Lcho_0040, Lcho_2086, Lcho_2370, Lcho_3854, Lcho_4205, Lcho_4030), as in step 28 of module M00087.

## Pentose phosphate pathway (Pentose phosphate cycle) (module M00004, partly present)
1) beta-D-Glucose 6-phosphate <=> D-Glucono-1,5-lactone 6-phosphate. beta-D-Glucose 6-phosphate + NADP+ <=> D-Glucono-1,5-lactone 6-phosphate + NADPH + H+ (R02736, EC 1.1.1.363, 1.1.1.49). Catalysed by glucose-6-phosphate 1-dehydrogenase: Lcho_3387. Alternatively: beta-D-Glucose 6-phosphate + NAD+ <=> D-Glucono-1,5-lactone 6-phosphate + NADH + H+ (R10907, EC 1.1.1.363). Catalysed by glucose-6-phosphate 1-dehydrogenase: Lcho_3387.
2) D-Glucono-1,5-lactone 6-phosphate <=> 6-Phospho-D-gluconate. Reaction R02035. No gene is listed for this step.
3) 6-Phospho-D-gluconate <=> D-Ribulose 5-phosphate. Reaction R01528 or R10221. No gene is listed for this step.
4) D-Ribulose 5-phosphate <=> D-Xylulose 5-phosphate. Reaction R01529 (Lcho_3756, Lcho_3899), as in step 13 of module M00165.
5) From the product of step 3: D-Ribulose 5-phosphate <=> D-Ribose 5-phosphate. Reaction R01056 (Lcho_1056, Lcho_0410), as in step 12 of module M00165.
6) D-Ribose 5-phosphate + D-Xylulose 5-phosphate <=> Sedoheptulose 7-phosphate + D-Glyceraldehyde 3-phosphate. Reaction R01641 (Lcho_0220, Lcho_0412, Lcho_3753, Lcho_4274, Lcho_4275), as in step 11 of module M00165.
7) Sedoheptulose 7-phosphate + D-Glyceraldehyde 3-phosphate <=> D-Erythrose 4-phosphate + D-Fructose 6-phosphate. Reaction R08575 (Lcho_0935, Lcho_3386), as in step 9 of module M00165.
8) D-Erythrose 4-phosphate + D-Xylulose 5-phosphate <=> D-Fructose 6-phosphate + D-Glyceraldehyde 3-phosphate. Reaction R01067 (Lcho_0220, Lcho_0412, Lcho_3753, Lcho_4274, Lcho_4275), as in step 7 of module M00165.
9) D-Fructose 6-phosphate <=> alpha-D-Glucose 6-phosphate. Reaction R13199 (Lcho_3385), as in step 2 of module M00001.
10) alpha-D-Glucose 6-phosphate <=> beta-D-Glucose 6-phosphate (R02739, EC 5.1.3.15, 5.3.1.9). Catalysed by glucose-6-phosphate 1-epimerase: Lcho_3975; glucose-6-phosphate isomerase: Lcho_3385.

## Pimeloyl-ACP biosynthesis, BioC-BioH pathway, malonyl-ACP => pimeloyl-ACP (module M00572, partly present)
1) Malonyl-[acyl-carrier protein] <=> Malonyl-[acp] methyl ester. S-Adenosyl-L-methionine + Malonyl-[acyl-carrier protein] <=> S-Adenosyl-L-homocysteine + Malonyl-[acp] methyl ester (R09543, EC 2.1.1.197). Catalysed by malonyl-CoA O-methyltransferase: Lcho_3817.
2) Malonyl-[acp] methyl ester <=> 3-Ketoglutaryl-[acp] methyl ester. Malonyl-[acp] methyl ester + Malonyl-[acyl-carrier protein] <=> 3-Ketoglutaryl-[acp] methyl ester + CO2 + Acyl-carrier protein (R10115, EC 2.3.1.179). Catalysed by 3-oxoacyl-[acyl-carrier-protein] synthase II: Lcho_0607.
3) 3-Ketoglutaryl-[acp] methyl ester <=> 3-Hydroxyglutaryl-[acp] methyl ester. 3-Ketoglutaryl-[acp] methyl ester + NADPH + H+ <=> 3-Hydroxyglutaryl-[acp] methyl ester + NADP+ (R10116, EC 1.1.1.100). Catalysed by 3-oxoacyl-[acyl-carrier protein] reductase: Lcho_0609, Lcho_1226, Lcho_3979.
4) 3-Hydroxyglutaryl-[acp] methyl ester <=> Enoylglutaryl-[acp] methyl ester. 3-Hydroxyglutaryl-[acp] methyl ester <=> Enoylglutaryl-[acp] methyl ester + H2O (R10117, EC 4.2.1.59). Catalysed by 3-hydroxyacyl-[acyl-carrier-protein] dehydratase: Lcho_2839.
5) Enoylglutaryl-[acp] methyl ester <=> Glutaryl-[acp] methyl ester. Enoylglutaryl-[acp] methyl ester + NADPH + H+ <=> Glutaryl-[acp] methyl ester + NADP+ (R10118, EC 1.3.1.10). Catalysed by enoyl-[acyl-carrier protein] reductase I: Lcho_1698, Lcho_2795.
6) Glutaryl-[acp] methyl ester <=> 3-Ketopimeloyl-[acp] methyl ester. Glutaryl-[acp] methyl ester + Malonyl-[acyl-carrier protein] <=> 3-Ketopimeloyl-[acp] methyl ester + CO2 + Acyl-carrier protein (R10119, EC 2.3.1.179). Catalysed by 3-oxoacyl-[acyl-carrier-protein] synthase II: Lcho_0607.
7) 3-Ketopimeloyl-[acp] methyl ester <=> 3-Hydroxypimeloyl-[acp] methyl ester. 3-Ketopimeloyl-[acp] methyl ester + NADPH + H+ <=> 3-Hydroxypimeloyl-[acp] methyl ester + NADP+ (R10120, EC 1.1.1.100). Catalysed by 3-oxoacyl-[acyl-carrier protein] reductase: Lcho_0609, Lcho_1226, Lcho_3979.
8) 3-Hydroxypimeloyl-[acp] methyl ester <=> Enoylpimeloyl-[acp] methyl ester. 3-Hydroxypimeloyl-[acp] methyl ester <=> Enoylpimeloyl-[acp] methyl ester + H2O (R10121, EC 4.2.1.59). Catalysed by 3-hydroxyacyl-[acyl-carrier-protein] dehydratase: Lcho_2839.
9) Enoylpimeloyl-[acp] methyl ester <=> Pimeloyl-[acyl-carrier protein] methyl ester. Enoylpimeloyl-[acp] methyl ester + NADPH + H+ <=> Pimeloyl-[acyl-carrier protein] methyl ester + NADP+ (R10122, EC 1.3.1.10). Catalysed by enoyl-[acyl-carrier protein] reductase I: Lcho_1698, Lcho_2795.
10) Pimeloyl-[acyl-carrier protein] methyl ester <=> Pimeloyl-[acyl-carrier protein]. Reaction R09725. No gene is listed for this step.

## Phenylacetate degradation, phenylaxetate => acetyl-CoA/succinyl-CoA (module M00878, partly present)
1) Phenylacetic acid <=> Phenylacetyl-CoA. ATP + Phenylacetic acid + CoA <=> AMP + Diphosphate + Phenylacetyl-CoA (R02539, EC 6.2.1.30). Catalysed by phenylacetate-CoA ligase: Lcho_2403.
2) Phenylacetyl-CoA <=> 2-(1,2-Epoxy-1,2-dihydrophenyl)acetyl-CoA. Phenylacetyl-CoA + Oxygen + NADPH + H+ <=> 2-(1,2-Epoxy-1,2-dihydrophenyl)acetyl-CoA + H2O + NADP+ (R09838, EC 1.14.13.149). Catalysed by ring-1,2-phenylacetyl-CoA epoxidase subunit PaaA: Lcho_3574; ring-1,2-phenylacetyl-CoA epoxidase subunit PaaB: Lcho_3573; ring-1,2-phenylacetyl-CoA epoxidase subunit PaaC: Lcho_3572; ring-1,2-phenylacetyl-CoA epoxidase subunit PaaD: Lcho_3571; ring-1,2-phenylacetyl-CoA epoxidase subunit PaaE: Lcho_3569.
3) 2-(1,2-Epoxy-1,2-dihydrophenyl)acetyl-CoA <=> 2-Oxepin-2(3H)-ylideneacetyl-CoA (R09837, EC 5.3.3.18). Catalysed by 2-(1,2-epoxy-1,2-dihydrophenyl)acetyl-CoA isomerase: Lcho_2405.
4) 2-Oxepin-2(3H)-ylideneacetyl-CoA <=> 3-Oxo-5,6-dehydrosuberyl-CoA semialdehyde. 2-Oxepin-2(3H)-ylideneacetyl-CoA + H2O <=> 3-Oxo-5,6-dehydrosuberyl-CoA semialdehyde (R09836, EC 3.3.2.12). Catalysed by oxepin-CoA hydrolase / 3-oxo-5,6-dehydrosuberyl-CoA semialdehyde dehydrogenase: Lcho_3568.
5) 3-Oxo-5,6-dehydrosuberyl-CoA semialdehyde <=> 3-Oxo-5,6-dehydrosuberyl-CoA. 3-Oxo-5,6-dehydrosuberyl-CoA semialdehyde + NADP+ + H2O <=> 3-Oxo-5,6-dehydrosuberyl-CoA + NADPH + H+ (R09820, EC 1.2.1.91). Catalysed by oxepin-CoA hydrolase / 3-oxo-5,6-dehydrosuberyl-CoA semialdehyde dehydrogenase: Lcho_3568.
6) 3-Oxo-5,6-dehydrosuberyl-CoA <=> 5-Carboxy-2-pentenoyl-CoA. 3-Oxo-5,6-dehydrosuberyl-CoA + CoA <=> 5-Carboxy-2-pentenoyl-CoA + Acetyl-CoA (R09839, EC 2.3.1.223). Catalysed by 2-(1,2-epoxy-1,2-dihydrophenyl)acetyl-CoA isomerase: Lcho_2405.
7) 5-Carboxy-2-pentenoyl-CoA <=> (3S)-3-Hydroxyadipyl-CoA. 5-Carboxy-2-pentenoyl-CoA + H2O <=> (3S)-3-Hydroxyadipyl-CoA (R06942, EC 4.2.1.17). Catalysed by enoyl-CoA hydratase: Lcho_0266.
8) (3S)-3-Hydroxyadipyl-CoA <=> 3-Oxoadipyl-CoA. (3S)-3-Hydroxyadipyl-CoA + NAD+ <=> 3-Oxoadipyl-CoA + NADH + H+ (R06941, EC 1.1.1.157). Catalysed by 3-hydroxybutyryl-CoA dehydrogenase: Lcho_1197, Lcho_3629, Lcho_3663.
9) 3-Oxoadipyl-CoA <=> Succinyl-CoA. Succinyl-CoA + Acetyl-CoA <=> CoA + 3-Oxoadipyl-CoA (R00829, EC 2.3.1.16). Catalysed by acetyl-CoA acyltransferase: Lcho_4030.

## KDO2-lipid A biosynthesis, Raetz pathway, LpxL-LpxM type (module M00060, partly present)
1) UDP-N-acetyl-alpha-D-glucosamine <=> UDP-3-O-(3-hydroxytetradecanoyl)-N-acetylglucosamine. (3R)-3-Hydroxytetradecanoyl-[acyl-carrier protein] + UDP-N-acetyl-alpha-D-glucosamine <=> Acyl-carrier protein + UDP-3-O-(3-hydroxytetradecanoyl)-N-acetylglucosamine (R04567, EC 2.3.1.129). Catalysed by UDP-N-acetylglucosamine acyltransferase: Lcho_2838.
2) UDP-3-O-(3-hydroxytetradecanoyl)-N-acetylglucosamine <=> UDP-3-O-(3-hydroxytetradecanoyl)-D-glucosamine. UDP-3-O-(3-hydroxytetradecanoyl)-N-acetylglucosamine + H2O <=> UDP-3-O-(3-hydroxytetradecanoyl)-D-glucosamine + Acetate (R04587, EC 3.5.1.108). Catalysed by UDP-3-O-[3-hydroxymyristoyl] N-acetylglucosamine deacetylase: Lcho_0528.
3) UDP-3-O-(3-hydroxytetradecanoyl)-D-glucosamine <=> UDP-2,3-bis(3-hydroxytetradecanoyl)glucosamine. UDP-3-O-(3-hydroxytetradecanoyl)-D-glucosamine + (3R)-3-Hydroxytetradecanoyl-[acyl-carrier protein] <=> UDP-2,3-bis(3-hydroxytetradecanoyl)glucosamine + Acyl-carrier protein (R04550, EC 2.3.1.191). Catalysed by UDP-3-O-[3-hydroxymyristoyl] glucosamine N-acyltransferase: Lcho_2840.
4) UDP-2,3-bis(3-hydroxytetradecanoyl)glucosamine <=> Lipid X. UDP-2,3-bis(3-hydroxytetradecanoyl)glucosamine + H2O <=> UMP + Lipid X (R04549, EC 3.6.1.54). Catalysed by UDP-2,3-diacylglucosamine hydrolase: Lcho_1666.
5) UDP-2,3-bis(3-hydroxytetradecanoyl)glucosamine + Lipid X <=> Lipid A disaccharide. UDP-2,3-bis(3-hydroxytetradecanoyl)glucosamine + Lipid X <=> UDP + Lipid A disaccharide (R04606, EC 2.4.1.182). Catalysed by lipid-A-disaccharide synthase: Lcho_2837.
6) Lipid A disaccharide <=> 2,3,2'3'-Tetrakis(3-hydroxytetradecanoyl)-D-glucosaminyl-1,6-beta-D-glucosamine 1,4'-bisphosphate. ATP + Lipid A disaccharide <=> ADP + 2,3,2'3'-Tetrakis(3-hydroxytetradecanoyl)-D-glucosaminyl-1,6-beta-D-glucosamine 1,4'-bisphosphate (R04657, EC 2.7.1.130). Catalysed by tetraacyldisaccharide 4'-kinase: Lcho_2555.
7) 2,3,2'3'-Tetrakis(3-hydroxytetradecanoyl)-D-glucosaminyl-1,6-beta-D-glucosamine 1,4'-bisphosphate <=> 3-Deoxy-D-manno-octulosonyl-lipid IV(A). 2,3,2'3'-Tetrakis(3-hydroxytetradecanoyl)-D-glucosaminyl-1,6-beta-D-glucosamine 1,4'-bisphosphate + CMP-3-deoxy-D-manno-octulosonate <=> 3-Deoxy-D-manno-octulosonyl-lipid IV(A) + CMP (R04658, EC 2.4.99.12). Catalysed by 3-deoxy-D-manno-octulosonic-acid transferase: Lcho_2442.
8) 3-Deoxy-D-manno-octulosonyl-lipid IV(A) <=> KDO2-lipid IVA. 3-Deoxy-D-manno-octulosonyl-lipid IV(A) + CMP-3-deoxy-D-manno-octulosonate <=> KDO2-lipid IVA + CMP (R05074, EC 2.4.99.13). Catalysed by 3-deoxy-D-manno-octulosonic-acid transferase: Lcho_2442.
9) KDO2-lipid IVA <=> Lauroyl-KDO2-lipid IV(A). Reaction R05146. No gene is listed for this step.
10) Lauroyl-KDO2-lipid IV(A) <=> KDO2-lipid A. Reaction R05075. No gene is listed for this step.

## Methionine biosynthesis, aspartate => homoserine => methionine (module M00017, partly present)
1) L-Aspartate <=> 4-Phospho-L-aspartate. Reaction R00480 (Lcho_1674), as in step 1 of module M00016.
2) 4-Phospho-L-aspartate <=> L-Aspartate 4-semialdehyde. Reaction R02291 (Lcho_1678), as in step 2 of module M00016.
3) L-Aspartate 4-semialdehyde <=> L-Homoserine. Reaction R01773 (Lcho_2025), as in step 3 of module M00018. Alternatively: Reaction R01775 (Lcho_2025), as in step 3 of module M00018.
4) L-Homoserine <=> O-Succinyl-L-homoserine. Succinyl-CoA + L-Homoserine <=> CoA + O-Succinyl-L-homoserine (R01777, EC 2.3.1.46). Catalysed by homoserine O-acetyltransferase/O-succinyltransferase: Lcho_0050, Lcho_0321.
5) O-Succinyl-L-homoserine <=> L-Cystathionine. Reaction R03260. No gene is listed for this step.
6) From the product of step 3: L-Homoserine <=> O-Phospho-L-homoserine. Reaction R01771 (Lcho_1060), as in step 4 of module M00018.
7) O-Phospho-L-homoserine <=> L-Cystathionine. Reaction R13363. No gene is listed for this step.
8) L-Cystathionine <=> L-Homocysteine. L-Cystathionine + H2O <=> L-Homocysteine + Ammonia + Pyruvate (R01286, EC 4.4.1.13). Catalysed by cysteine-S-conjugate beta-lyase: Lcho_2056.
9) L-Homocysteine <=> L-Methionine. 5-Methyltetrahydrofolate + L-Homocysteine <=> Tetrahydrofolate + L-Methionine (R00946, EC 2.1.1.13). Catalysed by 5-methyltetrahydrofolate--homocysteine methyltransferase: Lcho_3268, Lcho_3270.

## C5 isoprenoid biosynthesis, non-mevalonate pathway (module M00096, partly present)
1) D-Glyceraldehyde 3-phosphate + Pyruvate <=> 1-Deoxy-D-xylulose 5-phosphate. Pyruvate + D-Glyceraldehyde 3-phosphate <=> 1-Deoxy-D-xylulose 5-phosphate + CO2 (R05636, EC 2.2.1.7). Catalysed by 1-deoxy-D-xylulose-5-phosphate synthase: Lcho_3373.
2) 1-Deoxy-D-xylulose 5-phosphate <=> 2-C-Methyl-D-erythritol 4-phosphate. 2-C-Methyl-D-erythritol 4-phosphate + NADP+ <=> 1-Deoxy-D-xylulose 5-phosphate + NADPH + H+ (R05688, EC 1.1.1.267). Catalysed by 1-deoxy-D-xylulose-5-phosphate reductoisomerase: Lcho_2844.
3) 2-C-Methyl-D-erythritol 4-phosphate <=> 4-(Cytidine 5'-diphospho)-2-C-methyl-D-erythritol. 2-C-Methyl-D-erythritol 4-phosphate + CTP <=> 4-(Cytidine 5'-diphospho)-2-C-methyl-D-erythritol + Diphosphate (R05633, EC 2.7.7.60). Catalysed by 2-C-methyl-D-erythritol 4-phosphate cytidylyltransferase: Lcho_2295.
4) 4-(Cytidine 5'-diphospho)-2-C-methyl-D-erythritol <=> 2-Phospho-4-(cytidine 5'-diphospho)-2-C-methyl-D-erythritol. 4-(Cytidine 5'-diphospho)-2-C-methyl-D-erythritol + ATP <=> 2-Phospho-4-(cytidine 5'-diphospho)-2-C-methyl-D-erythritol + ADP (R05634, EC 2.7.1.148). Catalysed by 4-diphosphocytidyl-2-C-methyl-D-erythritol kinase: Lcho_3497.
5) 2-Phospho-4-(cytidine 5'-diphospho)-2-C-methyl-D-erythritol <=> 2-C-Methyl-D-erythritol 2,4-cyclodiphosphate. 2-Phospho-4-(cytidine 5'-diphospho)-2-C-methyl-D-erythritol <=> 2-C-Methyl-D-erythritol 2,4-cyclodiphosphate + CMP (R05637, EC 4.6.1.12). Catalysed by 2-C-methyl-D-erythritol 2,4-cyclodiphosphate synthase: Lcho_2293.
6) 2-C-Methyl-D-erythritol 2,4-cyclodiphosphate <=> 1-Hydroxy-2-methyl-2-butenyl 4-diphosphate. 2-C-Methyl-D-erythritol 2,4-cyclodiphosphate + 2 Reduced ferredoxin <=> 1-Hydroxy-2-methyl-2-butenyl 4-diphosphate + H2O + 2 Oxidized ferredoxin (R08689, EC 1.17.7.1). Catalysed by (E)-4-hydroxy-3-methylbut-2-enyl-diphosphate synthase: Lcho_2868. Alternatively: 1-Hydroxy-2-methyl-2-butenyl 4-diphosphate + H2O + Oxidized flavodoxin <=> 2-C-Methyl-D-erythritol 2,4-cyclodiphosphate + Reduced flavodoxin (R10859, EC 1.17.7.3). Catalysed by (E)-4-hydroxy-3-methylbut-2-enyl-diphosphate synthase: Lcho_2868.
7) 1-Hydroxy-2-methyl-2-butenyl 4-diphosphate <=> Isopentenyl diphosphate. 1-Hydroxy-2-methyl-2-butenyl 4-diphosphate + 2 Reduced ferredoxin + 2 H+ <=> Isopentenyl diphosphate + 2 Oxidized ferredoxin + H2O (R05884, EC 1.17.7.4). Catalysed by 4-hydroxy-3-methylbut-2-en-1-yl diphosphate reductase: Lcho_0693.
8) Isopentenyl diphosphate <=> Dimethylallyl diphosphate. Reaction R01123. No gene is listed for this step.

## Ubiquinone biosynthesis, prokaryotes, chorismate (+ polyprenyl-PP) => ubiquinol (module M00117, partly present)
1) Chorismate <=> 4-Hydroxybenzoate. Reaction R01302. No gene is listed for this step.
2) 4-Hydroxybenzoate + all-trans-Polyprenyl diphosphate <=> 4-Hydroxy-3-polyprenylbenzoate. all-trans-Polyprenyl diphosphate + 4-Hydroxybenzoate <=> 4-Hydroxy-3-polyprenylbenzoate + Diphosphate (R05000, EC 2.5.1.39). Catalysed by 4-hydroxybenzoate polyprenyltransferase: Lcho_1613.
3) 4-Hydroxy-3-polyprenylbenzoate <=> 2-Polyprenylphenol. 2-Polyprenylphenol + CO2 <=> 4-Hydroxy-3-polyprenylbenzoate (R04985, EC 4.1.1.98). Catalysed by 4-hydroxy-3-polyprenylbenzoate decarboxylase: Lcho_2925; flavin prenyltransferase: Lcho_0576.
4) 2-Polyprenylphenol <=> 2-Polyprenyl-6-hydroxyphenol. Reaction R08768. No gene is listed for this step.
5) 2-Polyprenyl-6-hydroxyphenol <=> 2-Polyprenyl-6-methoxyphenol. 2-Polyprenyl-6-hydroxyphenol + S-Adenosyl-L-methionine <=> 2-Polyprenyl-6-methoxyphenol + S-Adenosyl-L-homocysteine (R08769, EC 2.1.1.222). Catalysed by 2-polyprenyl-6-hydroxyphenyl methylase / 3-demethylubiquinone-9 3-methyltransferase: Lcho_0957.
6) 2-Polyprenyl-6-methoxyphenol <=> 2-Methoxy-6-all-trans-polyprenyl-1,4-benzoquinol. 2-Polyprenyl-6-methoxyphenol + Oxygen <=> 2-Methoxy-6-all-trans-polyprenyl-1,4-benzoquinol + H2O (R12658, EC 1.14.13.-). Catalysed by 2-octaprenyl-6-methoxyphenol hydroxylase: Lcho_3522.
7) 2-Methoxy-6-all-trans-polyprenyl-1,4-benzoquinol <=> 5-Methoxy-2-methyl-3-(all-trans-polyprenyl)benzene-1,4-diol. S-Adenosyl-L-methionine + 2-Methoxy-6-all-trans-polyprenyl-1,4-benzoquinol <=> S-Adenosyl-L-homocysteine + 5-Methoxy-2-methyl-3-(all-trans-polyprenyl)benzene-1,4-diol (R09737, EC 2.1.1.201). Catalysed by demethylmenaquinone methyltransferase / 2-methoxy-6-polyprenyl-1,4-benzoquinol methylase: Lcho_3512.
8) 5-Methoxy-2-methyl-3-(all-trans-polyprenyl)benzene-1,4-diol <=> 3-Demethylubiquinol. 5-Methoxy-2-methyl-3-(all-trans-polyprenyl)benzene-1,4-diol + Reduced acceptor + Oxygen <=> 3-Demethylubiquinol + Acceptor + H2O (R12067, EC 1.14.99.60). Catalysed by 3-demethoxyubiquinol 3-hydroxylase: Lcho_3414.
